Cardiolipin Biosynthesis CL(i-14:0/i-21:0/i-22:0/23:0) (SMP0582002, PW617448)

Organism: Bos taurus
Category: Metabolite Pathway / Metabolic
Propagated by homology from SMP0486743

Description:
Cardiolipin (CL) is an important component of the inner mitochondrial membrane where it constitutes about 20% of the total lipid composition. It is essential for the optimal function of numerous enzymes that are involved in mitochondrial energy metabolism (Wikipedia). Cardiolipin biosynthesis occurs mainly in the mitochondria, but there also exists an alternative synthesis route for CDP-diacylglycerol that takes place in the endoplasmic reticulum. This second route may supplement this pathway. All membrane-localized enzymes are coloured dark green in the image. First, dihydroxyacetone phosphate (or glycerone phosphate) from glycolysis is used by the cytosolic enzyme glycerol-3-phosphate dehydrogenase [NAD(+)] to synthesize sn-glycerol 3-phosphate. Second, the mitochondrial outer membrane enzyme glycerol-3-phosphate acyltransferase esterifies an acyl-group to the sn-1 position of sn-glycerol 3-phosphate to form 1-acyl-sn-glycerol 3-phosphate (lysophosphatidic acid or LPA). Third, the enzyme 1-acyl-sn-glycerol-3-phosphate acyltransferase converts LPA into phosphatidic acid (PA or 1,2-diacyl-sn-glycerol 3-phosphate) by esterifying an acyl-group to the sn-2 position of the glycerol backbone. PA is then transferred to the inner mitochondrial membrane to continue cardiolipin synthesis. Fourth, magnesium-dependent phosphatidate cytidylyltransferase catalyzes the conversion of PA into CDP-diacylglycerol. Fifth, CDP-diacylglycerol--glycerol-3-phosphate 3-phosphatidyltransferase synthesizes phosphatidylglycerophosphate (PGP). Sixth, phosphatidylglycerophosphatase and protein-tyrosine phosphatase dephosphorylates PGP to form phosphatidylglycerol (PG). Last, cardiolipin synthase catalyzes the synthesis of cardiolipin by transferring a phosphatidyl group from a second CDP-diacylglycerol to PG. It requires a divalent metal cation cofactor.

Reactions among these elements:
1. Dihydroxyacetone phosphate + NADH => Glycerol 3-phosphate + NAD; enzyme: Glycerol-3-phosphate dehydrogenase [NAD(+)], cytoplasmic (GPD1)
2. Isotetradecanoyl-CoA + Glycerol 3-phosphate => Coenzyme A + LysoPA(i-14:0/0:0); enzyme: Glycerol-3-phosphate acyltransferase

Proteins:
Glycerol-3-phosphate dehydrogenase [NAD(+)], cytoplasmic (GPD1, Q5EA88); Glycerol-3-phosphate dehydrogenase [NAD(+)], cytoplasmic (GPD1, Q2HJE6); Phosphatidate cytidylyltransferase 2 (CDS2, A0JNC1); CDP-diacylglycerol--glycerol-3-phosphate 3-phosphatidyltransferase, mitochondrial (PGS1, Q2KJ28); Glycerol-3-phosphate acyltransferase; 1-Acyl-sn-glycerol-3-phosphate acyltransferase epsilon; Phosphatidylglycerophosphatase and protein-tyrosine phosphatase 1; Cardiolipin synthase

Genes in the diagram:
GPAM, AGPAT4, PTPMT1, CRLS1

Metabolites:
CDP-DG(i-14:0/i-21:0); Coenzyme A; Cytidine monophosphate; Cytidine triphosphate; Dihydroxyacetone phosphate; Glycerol 3-phosphate; Hydrogen Ion; Isoheneicosanoyl-CoA; Isotetradecanoyl-CoA; LysoPA(i-14:0/0:0); NAD; NADH; PG(16:0/16:0); Phosphate; Pyrophosphate; Water

References:
PMID 16305752, PMID 16276094, PMID 19393038